A KEGG organism pathway
Organism: Stutzerimonas stutzeri RCH2 (Prokaryotes > Bacteria > other Gammaproteobacteria > Stutzerimonas)
Genes are placed on KEGG's reference pathway by orthology. The organism may not use every step.

Reactions:
* L-Tyrosine <=> 3-(4-Hydroxyphenyl)pyruvate. L-Tyrosine + 2-Oxoglutarate <=> 3-(4-Hydroxyphenyl)pyruvate + L-Glutamate (R00734, EC 2.6.1.1, 2.6.1.57, 2.6.1.9). Catalysed by aspartate aminotransferase: Psest_0779; histidinol-phosphate aminotransferase: Psest_1985, Psest_3297; aromatic-amino-acid transaminase: Psest_1295.
* Prephenate => 3-(4-Hydroxyphenyl)pyruvate. Prephenate + NAD+ <=> 3-(4-Hydroxyphenyl)pyruvate + CO2 + NADH + H+ (R01728, EC 1.3.1.12). Catalysed by cyclohexadieny/prephenate dehydrogenase / 3-phosphoshikimate 1-carboxyvinyltransferase: Psest_1986.

This pathway is Novobiocin biosynthesis - Stutzerimonas stutzeri RCH2.
KEGG pathway psh00401
Class: Metabolism > Biosynthesis of other secondary metabolites
